A KEGG organism pathway
Organism: Enterococcus faecalis 7L76 (Prokaryotes > Bacteria > Bacilli > Enterococcus) (part 4 of 4)
Projected from a reference pathway through KEGG orthologs, so not all of it need apply to this organism.

Further reactions:
(S)-Ureidoglycine <=> (S)-Ureidoglycolate. (S)-Ureidoglycine + H2O <=> (S)-Ureidoglycolate + Ammonia (R05554, EC 3.5.3.26). Catalysed by (S)-ureidoglycine aminohydrolase: ENT_27400.
HCO3- <=> CO2. HCO3- + H+ <=> CO2 + H2O (R10092, EC 4.2.1.1). Catalysed by carbonic anhydrase: ENT_11180.
(S)-Ureidoglycolate <=> Oxalureate. (S)-Ureidoglycolate + NAD+ <=> Oxalureate + NADH + H+ (R02935, EC 1.1.1.350). Catalysed by ureidoglycolate dehydrogenase (NAD+): ENT_25980.
(S)-Ureidoglycolate <=> Oxalureate. (S)-Ureidoglycolate + NADP+ <=> Oxalureate + NADPH + H+ (R02936, EC 1.1.1.154). Catalysed by ureidoglycolate dehydrogenase (NAD+): ENT_25980.
(S)-Ureidoglycine <=> Glycine. (S)-Ureidoglycine + Glyoxylate <=> Glycine + Oxalureate (R10908, EC 2.6.1.112). Catalysed by (S)-ureidoglycine---glyoxylate transaminase: ENT_27380.
Starch <=> Dextrin. Starch <=> Dextrin + Maltose (R02112, EC 3.2.1.133). Catalysed by cyclomaltodextrinase / maltogenic alpha-amylase / neopullulanase: ENT_07900.
Cyclomaltodextrin <=> Maltodextrin. Cyclomaltodextrin + H2O <=> Maltodextrin (R03122, EC 3.2.1.54). Catalysed by cyclomaltodextrinase / maltogenic alpha-amylase / neopullulanase: ENT_07900.
Maltodextrin <=> Maltose. Maltodextrin + H2O <=> Maltose (R11262, EC 3.2.1.133). Catalysed by cyclomaltodextrinase / maltogenic alpha-amylase / neopullulanase: ENT_07900.
Maltose <=> D-Glucose. Maltose + H2O <=> 2 D-Glucose (R00028, EC 3.2.1.20). Catalysed by alpha-glucosidase: ENT_07920, ENT_09950.
Maltose <=> D-Glucose. Maltose + Orthophosphate <=> D-Glucose + beta-D-Glucose 1-phosphate (R01555, EC 2.4.1.8). Catalysed by maltose phosphorylase: ENT_21320.
S-Adenosyl-L-homocysteine <=> S-Inosyl-L-homocysteine. S-Adenosyl-L-homocysteine + H2O <=> S-Inosyl-L-homocysteine + Ammonia (R00193, EC 3.5.4.28). Catalysed by 5-methylthioadenosine/S-adenosylhomocysteine deaminase: ENT_06530.
Tetrahydrobiopterin <=> 7,8-Dihydrobiopterin. Tetrahydrobiopterin + NADP+ <=> 7,8-Dihydrobiopterin + NADPH + H+ (R11765, EC 1.5.1.3). Catalysed by dihydrofolate reductase: ENT_09680.
Naringenin <=> Naringenin 7-O-beta-D-glucoside. Naringenin 7-O-beta-D-glucoside + H2O <=> Naringenin + beta-D-Glucose (R13081, EC 3.2.1.21). Catalysed by beta-glucosidase: ENT_06700.
(S)-4-Hydroxymandelonitrile <=> Dhurrin. Dhurrin + H2O <=> (S)-4-Hydroxymandelonitrile + beta-D-Glucose (R10035, EC 3.2.1.21). Catalysed by beta-glucosidase: ENT_06700.
Reduced FMN <=> FMN. Reduced FMN + NADP+ <=> FMN + NADPH + H+ (R05706, EC 1.5.1.38). Catalysed by FMN reductase (NADPH): ENT_06060.
Molybdoenzyme molybdenum cofactor <=> Guanylyl molybdenum cofactor. Molybdoenzyme molybdenum cofactor + GTP <=> Guanylyl molybdenum cofactor + Diphosphate (R11581, EC 2.7.7.77). Catalysed by molybdenum cofactor guanylyltransferase: ENT_08370.
Molybdoenzyme molybdenum cofactor <=> Cytidylyl molybdenum cofactor. Molybdoenzyme molybdenum cofactor + CTP <=> Cytidylyl molybdenum cofactor + Diphosphate (R11582, EC 2.7.7.76). Catalysed by molybdenum cofactor cytidylyltransferase: ENT_17480.
D-Galactosamine 6-phosphate <=> D-Tagatose 6-phosphate. D-Galactosamine 6-phosphate + H2O <=> D-Tagatose 6-phosphate + Ammonia (R08365, EC 3.5.99.-). Catalysed by D-galactosamine 6-phosphate deaminase/isomerase: ENT_12230.
D-Tagatose 6-phosphate <=> D-Tagatose 1,6-bisphosphate. D-Tagatose 6-phosphate + ATP <=> D-Tagatose 1,6-bisphosphate + ADP (R03236, EC 2.7.1.11). Catalysed by 6-phosphofructokinase 1: ENT_30720.
D-Tagatose 1,6-bisphosphate <=> D-Glyceraldehyde 3-phosphate. D-Tagatose 1,6-bisphosphate <=> Glycerone phosphate + D-Glyceraldehyde 3-phosphate (R01069, EC 4.1.2.40). Catalysed by tagatose 1,6-diphosphate aldolase: ENT_12220, ENT_24240.
D-Tagatose 6-phosphate <=> D-Tagatose 1,6-bisphosphate. CTP + D-Tagatose 6-phosphate <=> CDP + D-Tagatose 1,6-bisphosphate (R03237, EC 2.7.1.11). Catalysed by 6-phosphofructokinase 1: ENT_30720.
D-Tagatose 6-phosphate <=> D-Tagatose 1,6-bisphosphate. UTP + D-Tagatose 6-phosphate <=> UDP + D-Tagatose 1,6-bisphosphate (R03238, EC 2.7.1.11). Catalysed by 6-phosphofructokinase 1: ENT_30720.
D-Tagatose 6-phosphate <=> D-Tagatose 1,6-bisphosphate. ITP + D-Tagatose 6-phosphate <=> IDP + D-Tagatose 1,6-bisphosphate (R03239, EC 2.7.1.11). Catalysed by 6-phosphofructokinase 1: ENT_30720.
myo-Inositol 4-phosphate <=> myo-Inositol. myo-Inositol 4-phosphate + H2O <=> myo-Inositol + Orthophosphate (R01186, EC 3.1.3.25). Catalysed by myo-inositol-1(or 4)-monophosphatase: ENT_16760.
Glycerone <=> Glycerone phosphate. Phosphoenolpyruvate + Glycerone <=> Pyruvate + Glycerone phosphate (R01012, EC 2.7.1.121). Catalysed by phosphoenolpyruvate---glycerone phosphotransferase subunit DhaL: ENT_08070; phosphoenolpyruvate---glycerone phosphotransferase subunit DhaM: ENT_08040.
Agmatine <=> N-Carbamoylputrescine. Agmatine + H2O <=> N-Carbamoylputrescine + Ammonia (R01416, EC 3.5.3.12). Catalysed by agmatine deiminase: ENT_23690.
4-Aminobutyraldehyde <=> 4-Aminobutanoate. 4-Aminobutyraldehyde + NADP+ + H2O <=> 4-Aminobutanoate + NADPH + H+ (R01986, EC 1.2.1.3). Catalysed by aldehyde dehydrogenase (NAD+): ENT_03190.
4-Aminobutyraldehyde <=> 4-Aminobutanoate. 4-Aminobutyraldehyde + NAD+ + H2O <=> 4-Aminobutanoate + NADH + H+ (R02549, EC 1.2.1.3). Catalysed by aldehyde dehydrogenase (NAD+): ENT_03190.
Putrescine <=> N-Acetylputrescine. Acetyl-CoA + Putrescine <=> CoA + N-Acetylputrescine (R01154, EC 2.3.1.57). Catalysed by diamine N-acetyltransferase: ENT_04860.
3,4-Dihydroxymandelaldehyde <=> 3,4-Dihydroxyphenylethyleneglycol. 3,4-Dihydroxyphenylethyleneglycol + NAD+ <=> 3,4-Dihydroxymandelaldehyde + NADH + H+ (R04880, EC 1.1.1.1). Catalysed by alcohol dehydrogenase: ENT_01630; acetaldehyde dehydrogenase / alcohol dehydrogenase: ENT_21890.
3'-Phosphoadenylyl sulfate <=> Adenylyl sulfate. 3'-Phosphoadenylyl sulfate + H2O <=> Adenylyl sulfate + Orthophosphate (R00508, EC 3.1.3.7). Catalysed by bifunctional oligoribonuclease and PAP phosphatase NrnA: ENT_08230.
Galactitol <=> Galactitol 1-phosphate. Galactitol + Protein N(pi)-phospho-L-histidine <=> Galactitol 1-phosphate + Protein histidine (R05570, EC 2.7.1.200). Catalysed by galactitol PTS system EIIA component: ENT_15900; galactitol PTS system EIIB component: ENT_15890; galactitol PTS system EIIC component: ENT_15880.
Raffinose <=> Melibiose. Raffinose + H2O <=> Melibiose + D-Fructose (R02410, EC 3.2.1.26). Catalysed by beta-fructofuranosidase: ENT_09970.
Stachyose <=> D-Gal alpha 1->6D-Gal alpha 1->6D-Glucose. Stachyose + H2O <=> D-Gal alpha 1->6D-Gal alpha 1->6D-Glucose + D-Fructose (R03635, EC 3.2.1.26). Catalysed by beta-fructofuranosidase: ENT_09970.
sn-Glycerol 3-phosphate <=> Glycerone phosphate. sn-Glycerol 3-phosphate + NAD+ <=> Glycerone phosphate + NADH + H+ (R00842, EC 1.1.1.94). Catalysed by glycerol-3-phosphate dehydrogenase (NAD(P)+): ENT_11560.
sn-Glycerol 3-phosphate <=> Glycerone phosphate. sn-Glycerol 3-phosphate + NADP+ <=> Glycerone phosphate + NADPH + H+ (R00844, EC 1.1.1.94). Catalysed by glycerol-3-phosphate dehydrogenase (NAD(P)+): ENT_11560.
sn-Glycerol 3-phosphate <=> Glycerone phosphate. sn-Glycerol 3-phosphate + Oxygen <=> Glycerone phosphate + Hydrogen peroxide (R00846, EC 1.1.3.21). Catalysed by alpha-glycerophosphate oxidase: ENT_12730.
sn-Glycerol 3-phosphate <=> Glycerol. ATP + Glycerol <=> ADP + sn-Glycerol 3-phosphate (R00847, EC 2.7.1.30). Catalysed by glycerol kinase: ENT_12740.
1,2-Diacyl-sn-glycerol <=> Phosphatidate. ATP + 1,2-Diacyl-sn-glycerol <=> ADP + Phosphatidate (R02240, EC 2.7.1.107). Catalysed by diacylglycerol kinase (ATP): ENT_23940.
N-Acetyl-D-glucosamine 6-phosphate <=> D-Glucosamine 6-phosphate. N-Acetyl-D-glucosamine 6-phosphate + H2O <=> D-Glucosamine 6-phosphate + Acetate (R02059, EC 3.5.1.25). Catalysed by N-acetylglucosamine-6-phosphate deacetylase: ENT_07560, ENT_27910.
N-Acetyl-D-glucosamine 6-phosphate <=> N-Acetyl-D-mannosamine 6-phosphate (R02087, EC 5.1.3.9). Catalysed by N-acylglucosamine-6-phosphate 2-epimerase: ENT_01240.
N-Acetyl-D-glucosamine 6-phosphate <=> N-Acetylmuramic acid 6-phosphate. (R)-Lactate + N-Acetyl-D-glucosamine 6-phosphate <=> N-Acetylmuramic acid 6-phosphate + H2O (R08555, EC 4.2.1.126). Catalysed by N-acetylmuramic acid 6-phosphate etherase: ENT_16490, ENT_25310.
Globotriaosylceramide <=> Globoside. H2O + Globoside <=> N-Acetyl-D-galactosamine + Globotriaosylceramide (R05963, EC 3.2.1.52). Catalysed by hexosaminidase: ENT_01640.
GM3 <=> GM2. GM2 + H2O <=> GM3 + N-Acetyl-D-galactosamine (R06004, EC 3.2.1.52). Catalysed by hexosaminidase: ENT_01640.
5-Dehydro-4-deoxy-D-glucuronate <=> (4S)-4,6-Dihydroxy-2,5-dioxohexanoate (R04383, EC 5.3.1.17). Catalysed by 4-deoxy-L-threo-5-hexosulose-uronate ketol-isomerase: ENT_25640.
Ethanolamine <=> Acetaldehyde. Ethanolamine <=> Acetaldehyde + Ammonia (R00749, EC 4.3.1.7). Catalysed by ethanolamine ammonia-lyase large subunit: ENT_10320; ethanolamine ammonia-lyase small subunit: ENT_10310; ethanolamine utilization protein EutA: ENT_10330.
Phosphatidylglycerophosphate <=> Phosphatidylglycerol. Phosphatidylglycerophosphate + H2O <=> Phosphatidylglycerol + Orthophosphate (R02029, EC 3.1.3.27). Catalysed by phosphatidylglycerophosphatase: ENT_19870.
Cardiolipin <=> Phosphatidylglycerol. 2 Phosphatidylglycerol <=> Cardiolipin + Glycerol (R07390, EC 2.7.8.-). Catalysed by cardiolipin synthase A/B: ENT_10100.
D-Glucose 6-phosphate <=> D-Glucose. ATP + D-Glucose <=> ADP + D-Glucose 6-phosphate (R00299, EC 2.7.1.2). Catalysed by glucokinase: ENT_19540.
Lactosylceramide sulfate <=> Gangliotriaosylceramide-II3 sulfate. Gangliotriaosylceramide-II3 sulfate + H2O <=> Lactosylceramide sulfate + N-Acetyl-D-galactosamine (R12963, EC 3.2.1.52). Catalysed by hexosaminidase: ENT_01640.
Glutathione disulfide <=> Glutathione. 2 Glutathione + NADP+ <=> Glutathione disulfide + NADPH + H+ (R00115, EC 1.8.1.7). Catalysed by glutathione reductase (NADPH): ENT_30130.
4-Hydroxy-2-oxoglutarate <=> Glyoxylate. 4-Hydroxy-2-oxoglutarate <=> Pyruvate + Glyoxylate (R00470, EC 4.1.3.42). Catalysed by 2-dehydro-3-deoxyphosphogluconate aldolase / (4S)-4-hydroxy-2-oxoglutarate aldolase: ENT_15780.
L-Asparagine <=> L-Aspartate. L-Asparagine + H2O <=> L-Aspartate + Ammonia (R00485, EC 3.5.1.1). Catalysed by L-asparaginase: ENT_05890.
L-Asparagine <=> L-Aspartate. ATP + L-Aspartate + L-Glutamine + H2O <=> AMP + Diphosphate + L-Asparagine + L-Glutamate (R00578, EC 6.3.5.4). Catalysed by asparagine synthase (glutamine-hydrolysing): ENT_15650.
ITP <=> IMP. ITP + H2O <=> IMP + Diphosphate (R00720, EC 3.6.1.66). Catalysed by XTP/dITP diphosphohydrolase: ENT_30080.
ITP <=> IDP. ATP + IDP <=> ADP + ITP (R00722, EC 2.7.4.6). Catalysed by nucleoside-diphosphate kinase: ENT_30610.
Ethanol <=> Acetaldehyde. Ethanol + NAD+ <=> Acetaldehyde + NADH + H+ (R00754, EC 1.1.1.1). Catalysed by alcohol dehydrogenase: ENT_01630; acetaldehyde dehydrogenase / alcohol dehydrogenase: ENT_21890.
D-Ribose <=> D-Ribose 5-phosphate. ATP + D-Ribose <=> ADP + D-Ribose 5-phosphate (R01051, EC 2.7.1.15). Catalysed by ribokinase: ENT_27080.
ADP-ribose <=> D-Ribose 5-phosphate. ADP-ribose + H2O <=> AMP + D-Ribose 5-phosphate (R01054, EC 3.6.1.13, 3.6.1.-). Catalysed by ADP-ribose diphosphatase: ENT_18640.
Butanal <=> Butanoyl-CoA. Butanal + CoA + NAD+ <=> Butanoyl-CoA + NADH + H+ (R01172, EC 1.2.1.10). Catalysed by acetaldehyde dehydrogenase / alcohol dehydrogenase: ENT_21890.
Butanoylphosphate <=> Butanoyl-CoA. Butanoyl-CoA + Orthophosphate <=> CoA + Butanoylphosphate (R01174, EC 2.3.1.19). Catalysed by phosphate butyryltransferase: ENT_10670.
L-Asparagine <=> 2-Oxosuccinamate. L-Asparagine + 2-Oxo acid <=> 2-Oxosuccinamate + L-Amino acid (R01346, EC 2.6.1.14). Catalysed by asparagine---oxo-acid transaminase: ENT_15470.
Acyl-[acyl-carrier protein] <=> trans-2,3-Dehydroacyl-[acyl-carrier protein]. Acyl-[acyl-carrier protein] + NADP+ <=> trans-2,3-Dehydroacyl-[acyl-carrier protein] + NADPH + H+ (R01404, EC 1.3.1.10). Catalysed by enoyl-[acyl-carrier protein] reductase I: ENT_26490.
Cob(I)alamin <=> Cobamide coenzyme. ATP + Cob(I)alamin <=> Triphosphate + Cobamide coenzyme (R01492, EC 2.5.1.17). Catalysed by cob(I)alamin adenosyltransferase: ENT_10380.
Butanoylphosphate <=> Butanoic acid. ATP + Butanoic acid <=> ADP + Butanoylphosphate (R01688, EC 2.7.2.7). Catalysed by butyrate kinase: ENT_10660.
(R)-S-Lactoylglutathione <=> (R)-Lactate. (R)-S-Lactoylglutathione + H2O <=> Glutathione + (R)-Lactate (R01736, EC 3.1.2.6). Catalysed by hydroxyacylglutathione hydrolase: ENT_16440.
Imidazole-4-acetaldehyde <=> Imidazole-4-acetate. Imidazole-4-acetaldehyde + NAD+ + H2O <=> Imidazole-4-acetate + NADH + H+ (R04065, EC 1.2.1.3). Catalysed by aldehyde dehydrogenase (NAD+): ENT_03190.
D-Mannitol 1-phosphate <=> D-Fructose 6-phosphate. D-Mannitol 1-phosphate + NAD+ <=> D-Fructose 6-phosphate + NADH + H+ (R00758, EC 1.1.1.17). Catalysed by mannitol-1-phosphate 5-dehydrogenase: ENT_25760.
(S)-Lactaldehyde <=> Methylglyoxal. (S)-Lactaldehyde + NADP+ <=> Methylglyoxal + NADPH + H+ (R02260, EC 1.1.1.283). Catalysed by methylglyoxal/glyoxal reductase: ENT_24880.
Nicotinamide-beta-riboside <=> Nicotinamide. Nicotinamide-beta-riboside + Orthophosphate <=> Nicotinamide + alpha-D-Ribose 1-phosphate (R02294, EC 2.4.2.1). Catalysed by purine-nucleoside phosphorylase: ENT_02560; purine-nucleoside phosphorylase: ENT_02570.
Nicotinamide D-ribonucleotide <=> NAD+. ATP + Nicotinamide D-ribonucleotide <=> Diphosphate + NAD+ (R00137, EC 2.7.7.18). Catalysed by nicotinate-nucleotide adenylyltransferase: ENT_19840.
L-Rhamnose <=> L-Rhamnulose (R02437, EC 5.3.1.14). Catalysed by L-rhamnose isomerase: ENT_25550.
L-Rhamnulose 1-phosphate <=> Glycerone phosphate. L-Rhamnulose 1-phosphate <=> Glycerone phosphate + (S)-Lactaldehyde (R02263, EC 4.1.2.19). Catalysed by rhamnulose-1-phosphate aldolase: ENT_25540.
Deoxycytidine <=> Deoxyuridine. Deoxycytidine + H2O <=> Deoxyuridine + Ammonia (R02485, EC 3.5.4.5). Catalysed by cytidine deaminase: ENT_02480.
Deoxyuridine <=> dUMP. ATP + Deoxyuridine <=> ADP + dUMP (R02099, EC 2.7.1.21). Catalysed by thymidine kinase: ENT_17330.
Deoxyuridine <=> Uracil. Deoxyuridine + Orthophosphate <=> Uracil + 2-Deoxy-D-ribose 1-phosphate (R02484, EC 2.4.2.2, 2.4.2.1). Catalysed by pyrimidine-nucleoside phosphorylase: ENT_02460; purine-nucleoside phosphorylase: ENT_02560; purine-nucleoside phosphorylase: ENT_02570.
(R)-S-Lactoylglutathione <=> Methylglyoxal. (R)-S-Lactoylglutathione <=> Glutathione + Methylglyoxal (R02530, EC 4.4.1.5). Catalysed by lactoylglutathione lyase: ENT_05650, ENT_12510.
Mannitol <=> D-Mannitol 1-phosphate. Protein N(pi)-phospho-L-histidine + Mannitol <=> Protein histidine + D-Mannitol 1-phosphate (R02704, EC 2.7.1.197). Catalysed by mannitol PTS system EIIA component: ENT_25770, ENT_25800; mannitol PTS system EIICBA or EIICB component: ENT_25780, ENT_25820.
2-Deoxy-D-ribose 5-phosphate <=> D-Glyceraldehyde 3-phosphate. 2-Deoxy-D-ribose 5-phosphate <=> D-Glyceraldehyde 3-phosphate + Acetaldehyde (R01066, EC 4.1.2.4). Catalysed by deoxyribose-phosphate aldolase: ENT_02470.
2-Deoxy-D-ribose 5-phosphate <=> Deoxyribose. 2-Deoxy-D-ribose 5-phosphate + ADP <=> Deoxyribose + ATP (R02750, EC 2.7.1.15). Catalysed by ribokinase: ENT_27080.
3-Oxoacyl-[acyl-carrier protein] <=> (3R)-3-Hydroxyacyl-[acyl-carrier protein]. (3R)-3-Hydroxyacyl-[acyl-carrier protein] + NADP+ <=> 3-Oxoacyl-[acyl-carrier protein] + NADPH + H+ (R02767, EC 1.1.1.100). Catalysed by 3-oxoacyl-[acyl-carrier protein] reductase: ENT_11880, ENT_19940.
(3R)-3-Hydroxyacyl-[acyl-carrier protein] <=> trans-2,3-Dehydroacyl-[acyl-carrier protein]. (3R)-3-Hydroxyacyl-[acyl-carrier protein] <=> trans-2,3-Dehydroacyl-[acyl-carrier protein] + H2O (R10208, EC 4.2.1.59). Catalysed by 3-hydroxyacyl-[acyl-carrier-protein] dehydratase: ENT_19910, ENT_26470.
UDP-N-acetylmuramoyl-L-alanine <=> UDP-N-acetylmuramoyl-L-alanyl-D-glutamate. ATP + UDP-N-acetylmuramoyl-L-alanine + D-Glutamate <=> ADP + Orthophosphate + UDP-N-acetylmuramoyl-L-alanyl-D-glutamate (R02783, EC 6.3.2.9). Catalysed by UDP-N-acetylmuramoylalanine--D-glutamate ligase: ENT_20940.
UDP-N-acetylmuramoyl-L-alanyl-gamma-D-glutamyl-L-lysine <=> UDPMurNAc(oyl-L-Ala-D-gamma-Glu-L-Lys-D-Ala-D-Ala). ATP + UDP-N-acetylmuramoyl-L-alanyl-gamma-D-glutamyl-L-lysine + D-Alanyl-D-alanine <=> ADP + Orthophosphate + UDPMurNAc(oyl-L-Ala-D-gamma-Glu-L-Lys-D-Ala-D-Ala) (R04573, EC 6.3.2.10). Catalysed by UDP-N-acetylmuramoyl-tripeptide--D-alanyl-D-alanine ligase: ENT_22470.
UDPMurNAc(oyl-L-Ala-D-gamma-Glu-L-Lys-D-Ala-D-Ala) <=> MurAc(oyl-L-Ala-D-gamma-Glu-L-Lys-D-Ala-D-Ala)-diphospho-undecaprenol. UDPMurNAc(oyl-L-Ala-D-gamma-Glu-L-Lys-D-Ala-D-Ala) + di-trans,poly-cis-Undecaprenyl phosphate <=> UMP + MurAc(oyl-L-Ala-D-gamma-Glu-L-Lys-D-Ala-D-Ala)-diphospho-undecaprenol (R05629, EC 2.7.8.13). Catalysed by phospho-N-acetylmuramoyl-pentapeptide-transferase: ENT_20950.
MurAc(oyl-L-Ala-D-gamma-Glu-L-Lys-D-Ala-D-Ala)-diphospho-undecaprenol <=> Undecaprenyl-diphospho-N-acetylmuramoyl-(N-acetylglucosamine)-L-alanyl-gamma-D-glutamyl-L-lysyl-D-alanyl-D-alanine. MurAc(oyl-L-Ala-D-gamma-Glu-L-Lys-D-Ala-D-Ala)-diphospho-undecaprenol + UDP-N-acetyl-alpha-D-glucosamine <=> Undecaprenyl-diphospho-N-acetylmuramoyl-(N-acetylglucosamine)-L-alanyl-gamma-D-glutamyl-L-lysyl-D-alanyl-D-alanine + UDP (R05662, EC 2.4.1.227). Catalysed by UDP-N-acetylglucosamine--N-acetylmuramyl-(pentapeptide) pyrophosphoryl-undecaprenol N-acetylglucosamine transferase: ENT_20930.
Undecaprenyl-diphospho-N-acetylmuramoyl-(N-acetylglucosamine)-L-alanyl-gamma-D-glutamyl-L-lysyl-D-alanyl-D-alanine <=> Undecaprenyl-diphospho-N-acetylmuramoyl-(N-acetylglucosamine)-L-alanyl-D-isoglutaminyl-L-lysyl-D-alanyl-D-alanine. ATP + Undecaprenyl-diphospho-N-acetylmuramoyl-(N-acetylglucosamine)-L-alanyl-gamma-D-glutamyl-L-lysyl-D-alanyl-D-alanine + Ammonia <=> ADP + Orthophosphate + Undecaprenyl-diphospho-N-acetylmuramoyl-(N-acetylglucosamine)-L-alanyl-D-isoglutaminyl-L-lysyl-D-alanyl-D-alanine (R05030, EC 6.3.5.13). Catalysed by lipid II isoglutaminyl synthase (glutamine-hydrolysing): ENT_17630.
XTP <=> Xanthosine 5'-phosphate. XTP + H2O <=> Xanthosine 5'-phosphate + Diphosphate (R02720, EC 3.6.1.66). Catalysed by XTP/dITP diphosphohydrolase: ENT_30080.
Pantetheine <=> Pantetheine 4'-phosphate. ATP + Pantetheine <=> ADP + Pantetheine 4'-phosphate (R02971, EC 2.7.1.33). Catalysed by type I pantothenate kinase: ENT_02410.
3-Mercaptolactate <=> Mercaptopyruvate. 3-Mercaptolactate + NAD+ <=> Mercaptopyruvate + NADH + H+ (R03104, EC 1.1.1.27). Catalysed by L-lactate dehydrogenase: ENT_03200, ENT_24780.
UDP-N-acetylmuramoyl-L-alanine <=> UDP-N-acetylmuramate. ATP + UDP-N-acetylmuramate + L-Alanine <=> ADP + Orthophosphate + UDP-N-acetylmuramoyl-L-alanine (R03193, EC 6.3.2.8). Catalysed by UDP-N-acetylmuramate--alanine ligase: ENT_12560.
4-Trimethylammoniobutanal <=> 4-Trimethylammoniobutanoate. 4-Trimethylammoniobutanal + NAD+ + H2O <=> 4-Trimethylammoniobutanoate + NADH + H+ (R03283, EC 1.2.1.3). Catalysed by aldehyde dehydrogenase (NAD+): ENT_03190.
2',3'-Cyclic AMP <=> 3'-AMP. 2',3'-Cyclic AMP + H2O <=> 3'-AMP (R03537, EC 3.1.4.16). Catalysed by 2',3'-cyclic-nucleotide 2'-phosphodiesterase / 3'-nucleotidase: ENT_26690.
3'-AMP <=> Adenosine. 3'-AMP + H2O <=> Adenosine + Orthophosphate (R01562, EC 3.1.3.6). Catalysed by 2',3'-cyclic-nucleotide 2'-phosphodiesterase / 3'-nucleotidase: ENT_26690.
2',3'-Cyclic UMP <=> 3'-UMP. 2',3'-Cyclic UMP + H2O <=> 3'-UMP (R03538, EC 3.1.4.16). Catalysed by 2',3'-cyclic-nucleotide 2'-phosphodiesterase / 3'-nucleotidase: ENT_26690.
3'-UMP <=> Uridine. 3'-UMP + H2O <=> Uridine + Orthophosphate (R01877, EC 3.1.3.6). Catalysed by 2',3'-cyclic-nucleotide 2'-phosphodiesterase / 3'-nucleotidase: ENT_26690.
Carbamate <=> Carbamoyl phosphate. ATP + Carbamate <=> ADP + Carbamoyl phosphate (R01395, EC 2.7.2.2, 6.3.5.5). Catalysed by carbamate kinase: ENT_01580, ENT_17540, ENT_23680; carbamoyl-phosphate synthase large subunit: ENT_11230, ENT_11240.
D-Allulose 6-phosphate <=> D-Fructose 6-phosphate (R09031, EC 5.1.3.-). Catalysed by D-allulose-6-phosphate 3-epimerase: ENT_09090.
L-Selenocysteine <=> L-Alanine + Hydrogen selenide. L-Selenocysteine + Reduced acceptor <=> Hydrogen selenide + L-Alanine + Acceptor (R03599, EC 4.4.1.16). Catalysed by cysteine desulfurase / selenocysteine lyase: ENT_16060.
Hydrogen selenide <=> Selenophosphoric acid. ATP + Hydrogen selenide + H2O <=> AMP + Selenophosphoric acid + Orthophosphate (R03595, EC 2.7.9.3). Catalysed by selenide, water dikinase: ENT_17450.
Glutaminyl-tRNA <=> L-Glutamyl-tRNA(Gln). Glutaminyl-tRNA + L-Glutamate + Orthophosphate + ADP <=> L-Glutamyl-tRNA(Gln) + L-Glutamine + ATP + H2O (R03905, EC 6.3.5.7). Catalysed by aspartyl-tRNA(Asn)/glutamyl-tRNA(Gln) amidotransferase subunit A: ENT_23960; aspartyl-tRNA(Asn)/glutamyl-tRNA(Gln) amidotransferase subunit B: ENT_23950; aspartyl-tRNA(Asn)/glutamyl-tRNA(Gln) amidotransferase subunit C: ENT_23970.
2',3'-Cyclic CMP <=> 3'-CMP. 2',3'-Cyclic CMP + H2O <=> 3'-CMP (R03929, EC 3.1.4.16). Catalysed by 2',3'-cyclic-nucleotide 2'-phosphodiesterase / 3'-nucleotidase: ENT_26690.
3'-CMP <=> Cytidine. 3'-CMP + H2O <=> Cytidine + Orthophosphate (R02370, EC 3.1.3.6). Catalysed by 2',3'-cyclic-nucleotide 2'-phosphodiesterase / 3'-nucleotidase: ENT_26690.
Globoside <=> alpha-D-Galactosyl-(1->4)-beta-D-galactosyl-(1->4)-beta-D-glucosyl-(1<->1)-ceramide. alpha-D-Galactosyl-(1->4)-beta-D-galactosyl-(1->4)-beta-D-glucosyl-(1<->1)-ceramide + N-Acetyl-D-galactosamine <=> Globoside + H2O (R04184, EC 3.2.1.52). Catalysed by hexosaminidase: ENT_01640.
N-Acetyl-D-galactosaminyl-(N-acetylneuraminyl)-D-galactosyl-D-glucosylceramide <=> GM3. N-Acetyl-D-galactosaminyl-(N-acetylneuraminyl)-D-galactosyl-D-glucosylceramide + H2O <=> GM3 + N-Acetyl-D-galactosamine (R04586, EC 3.2.1.52). Catalysed by hexosaminidase: ENT_01640.
5-Hydroxyindoleacetaldehyde <=> 5-Hydroxyindoleacetate. 5-Hydroxyindoleacetaldehyde + NAD+ + H2O <=> 5-Hydroxyindoleacetate + H+ + NADH (R04903, EC 1.2.1.3). Catalysed by aldehyde dehydrogenase (NAD+): ENT_03190.
L-Selenocystathionine <=> Selenohomocysteine. L-Selenocystathionine + H2O <=> Selenohomocysteine + Ammonia + Pyruvate (R04941, EC 4.4.1.13). Catalysed by cysteine-S-conjugate beta-lyase: ENT_26380; cysteine-S-conjugate beta-lyase: ENT_26640.
L-Selenomethionine <=> Selenomethionyl-tRNA(Met). ATP + L-Selenomethionine + tRNA(Met) <=> AMP + Diphosphate + Selenomethionyl-tRNA(Met) (R04773, EC 6.1.1.10). Catalysed by methionyl-tRNA synthetase: ENT_21590.
GA2 <=> Lactosylceramide. GA2 + H2O <=> Lactosylceramide + N-Acetyl-D-galactosamine (R03492, EC 3.2.1.52). Catalysed by hexosaminidase: ENT_01640.
2',3'-Cyclic GMP <=> Guanosine 3'-phosphate. 2',3'-Cyclic GMP + H2O <=> Guanosine 3'-phosphate (R05135, EC 3.1.4.16). Catalysed by 2',3'-cyclic-nucleotide 2'-phosphodiesterase / 3'-nucleotidase: ENT_26690.
Guanosine 3'-phosphate <=> Guanosine. Guanosine 3'-phosphate + H2O <=> Guanosine + Orthophosphate (R02148, EC 3.1.3.6). Catalysed by 2',3'-cyclic-nucleotide 2'-phosphodiesterase / 3'-nucleotidase: ENT_26690.
trans-3-Chloroacrylic acid <=> trans-3-Chloroallyl aldehyde. trans-3-Chloroallyl aldehyde + H2O <=> trans-3-Chloroacrylic acid + 2 H+ (R05237, EC 1.2.1.3). Catalysed by aldehyde dehydrogenase (NAD+): ENT_03190.
trans-3-Chloroallyl aldehyde <=> trans-3-Chloro-2-propene-1-ol. trans-3-Chloro-2-propene-1-ol + NAD+ <=> trans-3-Chloroallyl aldehyde + NADH + H+ (R05233, EC 1.1.1.1). Catalysed by alcohol dehydrogenase: ENT_01630; acetaldehyde dehydrogenase / alcohol dehydrogenase: ENT_21890.
cis-3-Chloroacrylic acid <=> cis-3-Chloroallyl aldehyde. cis-3-Chloroallyl aldehyde + H2O <=> cis-3-Chloroacrylic acid + 2 H+ (R05238, EC 1.2.1.3). Catalysed by aldehyde dehydrogenase (NAD+): ENT_03190.
cis-3-Chloroallyl aldehyde <=> cis-3-Chloro-2-propene-1-ol. cis-3-Chloro-2-propene-1-ol + NAD+ <=> cis-3-Chloroallyl aldehyde + NADH + H+ (R05234, EC 1.1.1.1). Catalysed by alcohol dehydrogenase: ENT_01630; acetaldehyde dehydrogenase / alcohol dehydrogenase: ENT_21890.
Chloroacetic acid <=> Chloroacetaldehyde. Chloroacetaldehyde + NAD+ + H2O <=> Chloroacetic acid + NADH + H+ (R05286, EC 1.2.1.3). Catalysed by aldehyde dehydrogenase (NAD+): ENT_03190.
Chloroacetic acid <=> Glycolate. Chloroacetic acid + H2O <=> Glycolate + Hydrochloric acid (R05287, EC 3.8.1.2). Catalysed by 2-haloacid dehalogenase: ENT_22700.
4-Chlorocatechol <=> 5-Chloro-2-hydroxymuconic semialdehyde. 4-Chlorocatechol + Oxygen <=> 5-Chloro-2-hydroxymuconic semialdehyde (R05406, EC 1.13.11.2). Catalysed by catechol 2,3-dioxygenase: ENT_17690, ENT_24640.
D-Sorbitol <=> Sorbitol 6-phosphate. Protein N(pi)-phospho-L-histidine + D-Sorbitol <=> Protein histidine + Sorbitol 6-phosphate (R05820, EC 2.7.1.198). Catalysed by glucitol/sorbitol PTS system EIIA component: ENT_00260, ENT_17790; glucitol/sorbitol PTS system EIIB component: ENT_00270; glucitol/sorbitol PTS system EIIC component: ENT_00280.
Sorbitol 6-phosphate <=> D-Fructose 6-phosphate. Sorbitol 6-phosphate + NAD+ <=> D-Fructose 6-phosphate + NADH + H+ (R07133, EC 1.1.1.140). Catalysed by sorbitol-6-phosphate 2-dehydrogenase: ENT_00310.
(R)-Lipoate <=> Lipoyl-AMP. ATP + (R)-Lipoate <=> Diphosphate + Lipoyl-AMP (R07770, EC 6.3.1.20). Catalysed by lipoate---protein ligase: ENT_24700.
N-Acetyl-D-galactosamine <=> N-Acetyl-D-galactosamine 6-phosphate. N-Acetyl-D-galactosamine + Protein N(pi)-phospho-L-histidine <=> N-Acetyl-D-galactosamine 6-phosphate + Protein histidine (R08366, EC 2.7.1.-). Catalysed by N-acetylgalactosamine PTS system EIIA component: ENT_27940; N-acetylgalactosamine PTS system EIIB component: ENT_27930; N-acetylgalactosamine PTS system EIIC component: ENT_27900; N-acetylgalactosamine PTS system EIID component: ENT_27890.
D-Galactosamine <=> D-Galactosamine 6-phosphate. D-Galactosamine + Protein N(pi)-phospho-L-histidine <=> D-Galactosamine 6-phosphate + Protein histidine (R08367, EC 2.7.1.-). Catalysed by N-acetylgalactosamine PTS system EIIA component: ENT_27940.
Linamarin <=> Acetone cyanohydrin. Linamarin + H2O <=> Acetone cyanohydrin + beta-D-Glucose (R10040, EC 3.2.1.21). Catalysed by beta-glucosidase: ENT_06700.
Maltose 6'-phosphate <=> Maltose. Maltose 6'-phosphate + H2O <=> Maltose + Orthophosphate (R10486, EC 3.1.3.90). Catalysed by maltose 6'-phosphate phosphatase: ENT_21300.
(S)-2-Aminobutanoate <=> 2-Oxobutanoate. (S)-2-Aminobutanoate + 2-Oxoglutarate <=> 2-Oxobutanoate + L-Glutamate (R10991, EC 2.6.1.42). Catalysed by branched-chain amino acid aminotransferase: ENT_12080.
(S)-2-Aminobutanoate <=> gamma-L-Glutamyl-L-2-aminobutyrate. ATP + L-Glutamate + (S)-2-Aminobutanoate <=> ADP + Orthophosphate + gamma-L-Glutamyl-L-2-aminobutyrate (R10993, EC 6.3.2.2). Catalysed by glutamate---cysteine ligase: ENT_28370.
(R)-Lipoate <=> Enzyme N6-(lipoyl)lysine. ATP + (R)-Lipoate + [Lipoyl-carrier protein]-L-lysine <=> Protein N6-(lipoyl)lysine + AMP + Diphosphate (R11143, EC 6.3.1.20). Catalysed by lipoate---protein ligase: ENT_24700.
Acyl-[acyl-carrier protein] <=> Acyl phosphate. Acyl-[acyl-carrier protein] + Orthophosphate <=> Acyl phosphate + Acyl-carrier protein (R12240, EC 2.3.1.274). Catalysed by phosphate acyltransferase: ENT_28520.
(R)-Lipoate <=> Lipoylprotein. ATP + (R)-Lipoate + Glycine cleavage system H <=> Lipoylprotein + AMP + Diphosphate (R12433, EC 6.3.1.20). Catalysed by lipoate---protein ligase: ENT_24700.
Dihydrolipoate <=> Dihydrolipoyl-AMP. ATP + Dihydrolipoate <=> Dihydrolipoyl-AMP + Diphosphate (R12434). Catalysed by lipoate---protein ligase: ENT_24700.
Daidzin <=> Daidzein. Daidzin + H2O <=> Daidzein + beta-D-Glucose (R13051, EC 3.2.1.21). Catalysed by beta-glucosidase: ENT_06700.
Acyl-[acyl-carrier protein] + Malonyl-[acyl-carrier protein] <=> 3-Oxoacyl-[acyl-carrier protein] + CO2 + Acyl-carrier protein (R02768, EC 2.3.1.179). Catalysed by 3-oxoacyl-[acyl-carrier-protein] synthase II: ENT_19930, ENT_26480.

Other genes on the map:
ENT_19680: cell elongation-specific peptidoglycan D,D-transpeptidase [K00687]
ENT_08750: hypothetical protein [K02107]
ENT_17880: ATP synthase F0 subcomplex B subunit [K02109]
ENT_17890: ATP synthase F0 subcomplex C subunit [K02110]
ENT_17860: ATP synthase F1 subcomplex alpha subunit [K02111; EC 7.1.2.2, 7.2.2.1]
ENT_17840: ATP synthase F1 subcomplex beta subunit [K02112; EC 7.1.2.2, 7.2.2.1]
ENT_17870: ATP synthase F1 subcomplex delta subunit [K02113]
ENT_17830: ATP synthase F1 subcomplex epsilon subunit [K02114]
ENT_08830: Archaeal/vacuolar-type H+-ATPase subunit B [K02118]
ENT_08790: Archaeal/vacuolar-type H+-ATPase subunit C [K02119]
ENT_08840: H(+)-transporting ATP synthase, vacuolar type, subunit D [K02120]
ENT_08780: hypothetical protein [K02121]
ENT_08810: Archaeal/vacuolar-type H+-ATPase subunit F [K02122]
ENT_08760: Archaeal/vacuolar-type H+-ATPase subunit I [K02123]
ENT_08770: ATP synthase subunit C. [K02124]
ENT_25240: glucosamine-6-phosphate isomerase [K02564; EC 3.5.99.6]
ENT_14060: NADH dehydrogenase, FAD-containing subunit [K03885; EC 1.6.5.9]
ENT_30010: NADH dehydrogenase, FAD-containing subunit [K03885; EC 1.6.5.9]
ENT_05730: penicillin-binding protein, 1A family [K05366; EC 2.4.99.28, 3.4.16.4]
ENT_19710: D-alanyl-D-alanine carboxypeptidase [K07260; EC 3.4.17.14]
ENT_24400: penicillin-binding protein, 1A family [K12555; EC 2.4.99.28, 3.4.16.4]
ENT_20960: Cell division protein FtsI/penicillin-binding protein 2 [K12556]
ENT_16890: Cell division protein FtsI/penicillin-binding protein 2 [K18149]
ENT_24840: Glutamate decarboxylase and related PLP-dependent proteins [K22330; EC 4.1.1.25]

Name of this pathway: Metabolic pathways - Enterococcus faecalis 7L76
KEGG pathway ene01100

Modules complete in this genome:
Cysteine biosynthesis, serine => cysteine (M00021)
Tetrahydrofolate biosynthesis, GTP => THF (M00126)
C10-C20 isoprenoid biosynthesis, bacteria (M00364)
De novo purine biosynthesis, PRPP + glutamine => IMP (M00048)
Pyrimidine ribonucleotide biosynthesis, UMP => UDP/UTP,CDP/CTP (M00052)
C1-unit interconversion, prokaryotes (M00140)
Glycolysis, core module involving three-carbon compounds (M00002)
PRPP biosynthesis, ribose-5P => PRPP (M00005)
Pentose phosphate pathway, oxidative phase, glucose-6P => ribulose-5P (M00006)
Proline biosynthesis, glutamate => proline (M00015)
Coenzyme A biosynthesis, pantothenate => CoA (M00120)
Ascorbate degradation, ascorbate => D-xylulose-5P (M00550)
Fatty acid biosynthesis, initiation (M00082)
Fatty acid biosynthesis, elongation (M00083)
Pyruvate oxidation, pyruvate => acetyl-CoA (M00307)
Thiamine salvage pathway, HMP/HET => TMP (M00899)

Related pathways:
Glycolysis / Gluconeogenesis; Citrate cycle (TCA cycle); Pentose phosphate pathway; Pentose and glucuronate interconversions; Fructose and mannose metabolism; Galactose metabolism; Ascorbate and aldarate metabolism; Fatty acid biosynthesis; Fatty acid degradation; Ubiquinone and other terpenoid-quinone biosynthesis; Oxidative phosphorylation; Arginine biosynthesis; Purine metabolism; Pyrimidine metabolism; Alanine, aspartate and glutamate metabolism; Glycine, serine and threonine metabolism; Monobactam biosynthesis; Cysteine and methionine metabolism; Valine, leucine and isoleucine degradation; Valine, leucine and isoleucine biosynthesis; Lysine biosynthesis; Lysine degradation; Arginine and proline metabolism; Carbapenem biosynthesis; Tyrosine metabolism; Chlorocyclohexane and chlorobenzene degradation; Benzoate degradation; Tryptophan metabolism; Phenylalanine, tyrosine and tryptophan biosynthesis; beta-Alanine metabolism; Selenocompound metabolism; Cyanoamino acid metabolism; D-Amino acid metabolism; Glutathione metabolism; Starch and sucrose metabolism; Other glycan degradation; Amino sugar and nucleotide sugar metabolism; Streptomycin biosynthesis; Polyketide sugar unit biosynthesis; Acarbose and validamycin biosynthesis; O-Antigen nucleotide sugar biosynthesis; O-Antigen repeat unit biosynthesis; Exopolysaccharide biosynthesis; Peptidoglycan biosynthesis; Teichoic acid biosynthesis; Glycerolipid metabolism; Inositol phosphate metabolism; Glycerophospholipid metabolism; Sphingolipid metabolism; Pyruvate metabolism; Xylene degradation; Chloroalkane and chloroalkene degradation; Naphthalene degradation; Aminobenzoate degradation; Glyoxylate and dicarboxylate metabolism; Propanoate metabolism; Styrene degradation; Butanoate metabolism; One carbon pool by folate; Methane metabolism; Carbon fixation by Calvin cycle; Other carbon fixation pathways; Thiamine metabolism; Riboflavin metabolism; Vitamin B6 metabolism; Nicotinate and nicotinamide metabolism; Pantothenate and CoA biosynthesis; Biotin metabolism; Lipoic acid metabolism; Folate biosynthesis; Porphyrin metabolism; Terpenoid backbone biosynthesis; Nitrogen metabolism; Sulfur metabolism; Degradation of flavonoids; Biosynthesis of various plant secondary metabolites
